Cell Envelope Biosynthesis, Lipid A Biosynthesis in Pseudomonas putida KT2440
Subsystem of m9-EX_glc_e7.44-osmotic_stress_60minContext_Model (extrevaro/e-merlin), a genome-scale metabolic model of Pseudomonas putida KT2440. It holds 13 reactions and 14 genes.
The model file names no subsystems; reactions are grouped by the subsystem or pathway that their identifiers have in BiGG, VMH, KEGG or MetaCyc, so a group may be only a fragment of its pathway.

- (R)-3-Hydroxydecanoyl-[acyl-carrier protein] + UDP-N-acetyl-D-glucosamine <-> Acyl carrier protein + UDP 3 O 3 hydroxydecanoyl N acetylglucosamine in the cytosol. UDP N acetylglucosamine acyltransferase  hydroxydecanoyl, encoded by PP_1603 and PP_1915.
- H2O + UDP 3 O 3 hydroxydecanoyl N acetylglucosamine -> Acetate + UDP 3 O 3 hydroxydecanoyl D glucosamine in the cytosol. UDP 3 O acetylglucosamine deacetylase  hydroxydecanoil, encoded by PP_1343.
- (R)-3-Hydroxydodecanoyl-[acyl-carrier protein] + UDP 3 O 3 hydroxydecanoyl D glucosamine -> Acyl carrier protein + H+ + UDP 2 3 3 hydroxydode decanoyl glucosamine in the cytosol. UDP 3 O  3 hydroxymyristoyl glucosamine acyltransferase, encoded by PP_1601.
- 2 3 3 hydroxydode decanoyl beta D glucosaminyl 1 phosphate + UDP 2 3 3 hydroxydode decanoyl glucosamine -> H+ + Lipid A Disaccharide dode and decanoyl + UDP C9H11N2O12P2 in the cytosol. Lipid A disaccaride synthase, encoded by PP_1604.
- ATP C10H12N5O13P3 + Lipid A Disaccharide dode and decanoyl -> ADP C10H12N5O10P2 + H+ + Lipid IV A pseudomonas 2 3 2 3 Bis beta hydroxydeca dodecayl D glucosaminyl 1 6 beta D glucosamine 1 4 bisphosphate in the cytosol. Tetraacyldisaccharide 4 kinase, encoded by PP_1900.
- CMP-3-deoxy-D-manno-octulosonate + Lipid IV A pseudomonas 2 3 2 3 Bis beta hydroxydeca dodecayl D glucosaminyl 1 6 beta D glucosamine 1 4 bisphosphate -> CMP C9H12N3O8P + H+ + KDO lipid IV A pseudomonas in the cytosol. 3 deoxy D manno octulosonic acid transferase, encoded by PP_4928.
- CMP-3-deoxy-D-manno-octulosonate + KDO lipid IV A pseudomonas -> CMP C9H12N3O8P + H+ + KDO 2 lipid IV A pseudomonas in the cytosol. 3 deoxy D manno octulosonic acid transferase, encoded by PP_4928.
- Dodecanoyl-ACP (n-C12:0ACP) + KDO 2 lipid IV A pseudomonas -> Acyl carrier protein + KDO 2 lipid IV A kt with laurate in the cytosol. Endotoxin Synthesis  lauroyl transferase, encoded by PP_0063 or PP_1735.
- Dodecanoyl-ACP (n-C12:0ACP) + KDO 2 lipid IV A kt with laurate -> Acyl carrier protein + KDO 2 lipid A in the cytosol. Endotoxin Synthesis  myristoyl transferase, encoded by PP_0063 or PP_1735.
- 2 2-Oxoglutarate + KDO 2 lipid A + 2 O2 -> 2 CO2 + KDO 2 lipid A hydroxilated + 2 Succinate in the cytosol. Kdo 2  hexa acyl lipid A hydroxylase, encoded by PP_2423 or PP_4570.
- ADP-L-glycero-D-manno-heptose + KDO 2 lipid A hydroxilated -> ADP C10H12N5O10P2 + H+ + Heptosyl kdo2 lipidA from pseudomonas in the cytosol. Heptosyltransferase I  LPS core synthesis, encoded by PP_0342.
- ADP-L-glycero-D-manno-heptose + Heptosyl kdo2 lipidA from pseudomonas -> ADP C10H12N5O10P2 + H+ + Heptosyl heptosyl kdo2 lipidA from pseudomonas in the cytosol. Heptosyltransferase II  LPS core synthesis, encoded by PP_0341.
- H2O + UDP 2 3 3 hydroxydode decanoyl glucosamine -> 2 H+ + 2 3 3 hydroxydode decanoyl beta D glucosaminyl 1 phosphate + UMP C9H11N2O9P in the cytosol. UDP sugar hydrolase pseudomonas specific, encoded by PP_2902.